Arginine and proline metabolism in Enterococcus faecalis TX0043
Subsystem of AGORA2 Enterococcus faecalis TX0043, a genome-scale metabolic model of Enterococcus faecalis TX0043, version 2.01. It holds 24 reactions and 42 genes.

1. 5-deoxyadenosine nuclosidase
   5-Deoxyadenosine + H2O → 5-deoxyribose + Adenine  (cytosol)

2. Adenosylmethionine Decarboxylase, EC 4.1.1.50
   S-Adenosyl-L-methionine + H+ → S-Adenosylmethioninamine + CO2  (cytosol)

3. Agmantine deiminase, EC 3.5.3.12
   agmatinium(2+) + H2O → N-Carbamoylputrescine + Ammonium  (cytosol)
   Genes: HMPREF9503_RS06490 or WP_002364800.1

4. Arginine deiminase, EC 3.5.3.6
   L-arginine + H2O → L-citrulline + Ammonium  (cytosol)
   Genes: (HMPREF9503_RS08600 or WP_002356129.1) or (WP_002356129.1 or HMPREF9503_RS08600)

5. Carbamate kinase, EC 2.7.2.2
   ATP + CO2 + Ammonium ⇌ ADP + Carbamoyl phosphate + 2 H+  (cytosol)
   Genes: WP_002355590.1 or WP_002362589.1 or HMPREF9503_RS08610 or HMPREF9503_RS05430 or HMPREF9503_RS06485 or HMPREF9503_RS12760

6. N-acetylornithine carbamoyltransferase, EC 2.1.3.9
   N(2)-acetyl-L-ornithine + Carbamoyl phosphate → N-Acetyl-L-citrulline + phosphate  (cytosol)
   Genes: HMPREF9503_RS10545 or WP_002357564.1

7. L-Erythro-4-Hydroxyglutamate:2-Oxoglutarate Aminotransferase, EC 2.6.1.1
   2-Oxoglutarate + erythro-4-hydroxy-L-glutamate(1-) → 4-hydroxy-2-oxoglutarate(2-) + L-glutamate  (cytosol)
   Genes: WP_002355768.1 or WP_002359774.1 or HMPREF9503_RS08655 or HMPREF9503_RS13990 or HMPREF9503_RS12030

8. 2-dehydro-3-deoxy-phosphogluconate aldolase, EC 4.1.2.14
   4-hydroxy-2-oxoglutarate(2-) ⇌ glyoxylate + Pyruvate  (cytosol)
   Genes: ((HMPREF9503_RS03760 or HMPREF9503_RS15375 or HMPREF9503_RS16545) and (WP_002398910.1 or HMPREF9503_RS15375 or HMPREF9503_RS03760 or HMPREF9503_RS16545)) or (WP_002398910.1 or HMPREF9503_RS03760 or HMPREF9503_RS15375 or HMPREF9503_RS16545)

9. glutamate 5-kinase, EC 2.7.2.11
   ATP + L-glutamate → ADP + L-Glutamate 5-phosphate  (cytosol)
   Genes: 749500.3.2237.peg

10. Glutamate-5-semialdehyde dehydrogenase, reversible, EC 1.2.1.41
   L-Glutamate 5-phosphate + H+ + NADPH ⇌ L-Glutamate 5-semialdehyde + NADP+ + phosphate  (cytosol)
   Genes: 749500.3.2238.peg

11. ornithine transacetylase, EC 2.3.1.35
   N(2)-acetyl-L-ornithine + L-glutamate ⇌ N-acetyl-L-glutamate(2-) + Ornithine  (cytosol)
   Genes: 749500.3.1866_17.peg or 749500.3.2642_17.peg

12. L-Arginine:glycine amidinotransferase
   4-Aminobutanoate + L-arginine ⇌ 4-Guanidinobutanoate + Ornithine  (cytosol)
   Genes: HMPREF9503_RS14945

13. 4-Guanidinobutanoate amidinohydrolase
   4-Guanidinobutanoate + H2O ⇌ 4-Aminobutanoate + Urea  (cytosol)
   Genes: HMPREF9503_RS05410 or HMPREF9503_RS08055 or HMPREF9503_RS08050 or HMPREF9503_RS05465

14. ornithine cyclodeaminase, EC 4.3.1.12
   Ornithine → Ammonium + L-proline  (cytosol)
   Genes: 749500.3.1049.peg or 749500.3.743.peg

15. L-ProlineNADP+ 5-oxidoreductase, EC 1.5.1.2
   NADP+ + L-proline ⇌ 1-Pyrroline-5-carboxylate + 2 H+ + NADPH  (cytosol)
   Genes: WP_002355848.1 or WP_002367054.1 or HMPREF9503_RS12255 or HMPREF9503_RS14325

16. L-ProlineNAD+ 5-Oxidoreductase, EC 1.5.1.2, 1.5.99.8
   NAD+ + L-proline → 1-Pyrroline-5-carboxylate + 2 H+ + NADH  (cytosol)
   Genes: HMPREF9503_RS14325 or HMPREF9503_RS12255 or WP_002367054.1 or WP_002355848.1

17. ornithine transaminase, EC 2.6.1.13
   2-Oxoglutarate + Ornithine → L-Glutamate 5-semialdehyde + L-glutamate  (cytosol)

18. gamma-glutamyl-gamma aminobutyric acid dehydrogenase, EC 1.2.1.-
   gamma-glutamyl-gamma-butyraldehyde + H2O + NADP+ ⇌ gamma-glutamyl-gamma aminobutyric acid + 2 H+ + NADPH  (cytosol)
   Genes: WP_002381968.1 or HMPREF9503_RS03635

19. Gamma-glutamyl-gamma aminobutyric acid dehydrogenase, NAD, EC 1.2.1.-
   gamma-glutamyl-gamma-butyraldehyde + H2O + NAD+ ⇌ gamma-glutamyl-gamma aminobutyric acid + 2 H+ + NADH  (cytosol)
   Genes: HMPREF9503_RS03635 or WP_002381968.1

20. Glutathionylspermidine amidase, EC 3.5.1.78
   Glutathionylspermidine + H2O → Reduced glutathione + Spermidine  (cytosol)
   Genes: WP_002392493.1

21. Spermidine:putrescine 4-aminobutyltransferase
   Putrescine + Spermidine ⇌ trimethylenediaminium + Homospermidine  (cytosol)
   Genes: WP_002355205.1 or WP_002385118.1

22. Putrescine:putrescine 4-aminobutyltransferase (ammonia-forming)
   2 Putrescine ⇌ Homospermidine + Ammonium  (cytosol)
   Genes: WP_002355205.1 or WP_002385118.1

23. methylthioadenosine nucleosidase, EC 3.2.2.16
   5-Methylthioadenosine + H2O → 5-Methylthio-D-ribose + Adenine  (cytosol)
   Genes: HMPREF9503_RS13285 and HMPREF9503_RS13285

24. Succinylarginine dihydrolase, EC 2.6.1.69
   2 H2O + 2 H+ + N2-Succinyl-L-arginine → CO2 + 2 Ammonium + N2-Succinyl-L-ornithine  (cytosol)
   Genes: HMPREF9503_RS08600 or WP_002356129.1